PlantCoreMetabolism v1.3.0 (cropsinsilico/tissue-specific-FBA-models): starchdegradation
Organism: an organism or community that the file does not name
5 reactions and 28 genes.

- Pi + STARCH → GLC-1-P in the plastid. RXN-1826:starch phosphorylase (EC 2.4.1.1), no gene assigned.
- GLC-1-P ⇌ GLC-6-P in the plastid. PHOSPHOGLUCMUT-RXN:|Phosphoglucomutase| (EC 5.4.2.2), encoded by Glyma.10G210700 or Glyma.10G241000 or Glyma.20G153600 or Glyma.03G046100 or Glyma.20G179900 or Glyma.08G044100 or Glyma.20G018000 or Glyma.03G042000 or Glyma.20G153600 or Glyma.05G237000 or Glyma.10G241000.
- GLC-1-P ⇌ GLC-6-P in the cytoplasm. PHOSPHOGLUCMUT-RXN:|Phosphoglucomutase| (EC 5.4.2.2), encoded by Glyma.10G210700 or Glyma.10G241000 or Glyma.20G153600 or Glyma.03G046100 or Glyma.20G179900 or Glyma.08G044100 or Glyma.20G018000 or Glyma.03G042000 or Glyma.20G153600 or Glyma.05G237000 or Glyma.10G241000.
- 2 STARCH + H2O → MALTOSE in the plastid. RXN-1827:NIL (EC 3.2.1.2), encoded by Glyma.09G168300 or Glyma.13G215000 or Glyma.15G098100 or Glyma.18G232400 or Glyma.09G217000 or Glyma.13G305200 or Glyma.05G068000 or Glyma.01G151800 or Glyma.12G102900 or Glyma.05G219200 or Glyma.13G305300 or Glyma.06G301500 or Glyma.17G150100 or Glyma.01G203400 or Glyma.11G039400 or Glyma.16G217900 or Glyma.09G260100 or Glyma.08G025500 or Glyma.12G197100.
- MALTOSE + H2O → 2 beta-D-Glucose in the plastid. RXN-2141:NIL (EC 3.2.1.20), no gene assigned.

Genes: Glyma.10G210700, Glyma.10G241000, Glyma.20G153600, Glyma.03G046100, Glyma.20G179900, Glyma.08G044100, Glyma.20G018000, Glyma.03G042000, Glyma.05G237000, Glyma.09G168300, Glyma.13G215000, Glyma.15G098100, Glyma.18G232400, Glyma.09G217000, Glyma.13G305200, Glyma.05G068000, Glyma.01G151800, Glyma.12G102900, Glyma.05G219200, Glyma.13G305300, Glyma.06G301500, Glyma.17G150100, Glyma.01G203400, Glyma.11G039400, Glyma.16G217900, Glyma.09G260100, Glyma.08G025500, Glyma.12G197100